Lysine metabolism in an organism or community that the file does not name
Subsystem of P3_D2 (Mvgnu/glyclact), a genome-scale metabolic model of an organism or community that the file does not name. It holds 6 reactions and 4 genes.
The model file names no subsystems; reactions are grouped by the subsystem or pathway that their identifiers have in BiGG, VMH, KEGG or MetaCyc, so a group may be only a fragment of its pathway.

- L-Lysine <=> D-Lysine in the cytosol. Lysine racemase (EC 5.1.1.5, 5.1.1.9), no gene assigned.
- 2 Oxoadipate + L-Glutamate <=> L 2 Aminoadipate + 2-Oxoglutarate in the cytosol. 2 aminoadipate transaminase (EC 2.6.1.39), encoded by HCFLCFEL_00790.
- 5-Aminopentanoate + 2-Oxoglutarate <=> L-Glutamate + 5-Oxopentanoate in the cytosol. 5-aminopentanoate:2-oxoglutarate aminotransferase (EC 2.6.1.48), no gene assigned.
- H2O + NAD+ + 5-Oxopentanoate <=> Glutarate + 2 H+ + NADH in the cytosol. Glutarate-semialdehyde:NAD+ oxidoreductase (EC 1.2.1.20), encoded by HCFLCFEL_01903 or HCFLCFEL_01904.
- ATP + CoA + Glutarate => ADP + Glutaryl-CoA mitochondria + Phosphate in the cytosol. Glutaryl-CoA synthetase (EC 6.2.1.6), no gene assigned.
- FAD + Glutaryl-CoA mitochondria + H+ => Crotonoyl-CoA + CO2 + FADH2 in the cytosol. Glutaryl-CoA dehydrogenase (citosol) (EC 1.3.8.6, 1.3.99.7), encoded by HCFLCFEL_02900.